AGORA 1.03 Bilophila wadsworthia 3_1_6: Nucleotide salvage pathway
Organism: Bilophila wadsworthia 3_1_6
3 reactions and 4 genes.

- Guanine + 5-Phospho-alpha-D-ribose 1-diphosphate => GMP + Diphosphate in the cytosol. Guanine Phosphoribosyltransferase (EC 2.4.2.22, 2.4.2.7, 2.4.2.8), encoded by 563192.3.peg.2281 or 563192.3.peg.2835.
- Hypoxanthine + 5-Phospho-alpha-D-ribose 1-diphosphate => IMP + Diphosphate in the cytosol. Hypoxanthine Phosphoribosyltransferase (Hypoxanthine) (EC 2.4.2.8), encoded by 563192.3.peg.2835.
- 5-Phospho-alpha-D-ribose 1-diphosphate + uracil => Diphosphate + UMP in the cytosol. uracil phosphoribosyltransferase (EC 2.4.2.9), encoded by 563192.3.peg.3519 or (563192.3.peg.3519 and 563192.3.peg.999).

Genes: 563192.3.peg.2281, 563192.3.peg.2835, 563192.3.peg.3519, 563192.3.peg.999